Cardiolipin Biosynthesis CL(18:4(6Z,9Z,12Z,15Z)/16:1(9Z)/22:6(4Z,7Z,10Z,13Z,16Z,19Z)/18:4(6Z,9Z,12Z,15Z)) (SMP0219427)

Organism: Homo sapiens
Category: Metabolic

Summary:
Cardiolipin (CL) is an important component of the inner mitochondrial membrane where it constitutes about 20% of the total lipid composition. It is essential for the optimal function of numerous enzymes that are involved in mitochondrial energy metabolism (Wikipedia). Cardiolipin biosynthesis occurs mainly in the mitochondria, but there also exists an alternative synthesis route for CDP-diacylglycerol that takes place in the endoplasmic reticulum. This second route may supplement this pathway. All membrane-localized enzymes are coloured dark green in the image. First, dihydroxyacetone phosphate (or glycerone phosphate) from glycolysis is used by the cytosolic enzyme glycerol-3-phosphate dehydrogenase [NAD(+)] to synthesize sn-glycerol 3-phosphate. Second, the mitochondrial outer membrane enzyme glycerol-3-phosphate acyltransferase esterifies an acyl-group to the sn-1 position of sn-glycerol 3-phosphate to form 1-acyl-sn-glycerol 3-phosphate (lysophosphatidic acid or LPA). Third, the enzyme 1-acyl-sn-glycerol-3-phosphate acyltransferase converts LPA into phosphatidic acid (PA or 1,2-diacyl-sn-glycerol 3-phosphate) by esterifying an acyl-group to the sn-2 position of the glycerol backbone. PA is then transferred to the inner mitochondrial membrane to continue cardiolipin synthesis. Fourth, magnesium-dependent phosphatidate cytidylyltransferase catalyzes the conversion of PA into CDP-diacylglycerol. Fifth, CDP-diacylglycerol--glycerol-3-phosphate 3-phosphatidyltransferase synthesizes phosphatidylglycerophosphate (PGP). Sixth, phosphatidylglycerophosphatase and protein-tyrosine phosphatase dephosphorylates PGP to form phosphatidylglycerol (PG). Last, cardiolipin synthase catalyzes the synthesis of cardiolipin by transferring a phosphatidyl group from a second CDP-diacylglycerol to PG. It requires a divalent metal cation cofactor.

Reactions among these elements:
1. Dihydroxyacetone phosphate + NADH => Glycerol 3-phosphate + NAD; catalyst: Glycerol-3-phosphate dehydrogenase [NAD(+)], cytoplasmic (GPD1)
2. Stearidonoyl-CoA + Glycerol 3-phosphate => Coenzyme A + LysoPA(18:4(6Z,9Z,12Z,15Z)/0:0); catalyst: Glycerol-3-phosphate acyltransferase (GPAM)

Proteins:
Glycerol-3-phosphate dehydrogenase [NAD(+)], cytoplasmic (GPD1, P21695); 1-Acyl-sn-glycerol-3-phosphate acyltransferase epsilon (AGPAT5, Q9NUQ2); Phosphatidate cytidylyltransferase 2 (CDS2, O95674); CDP-diacylglycerol--glycerol-3-phosphate 3-phosphatidyltransferase, mitochondrial (PGS1, Q32NB8); Phosphatidylglycerophosphatase and protein-tyrosine phosphatase 1 (PTPMT1, Q8WUK0); Cardiolipin synthase (CRLS1, Q9UJA2); Glycerol-3-phosphate acyltransferase

Genes in the diagram:
GPAM

Metabolites:
Coenzyme A; Cytidine monophosphate; Cytidine triphosphate; Dihydroxyacetone phosphate; Glycerol 3-phosphate; Hydrogen Ion; LysoPA(18:4(6Z,9Z,12Z,15Z)/0:0); NAD; NADH; PA(18:4(6Z,9Z,12Z,15Z)/16:1(9Z)); Palmitoleyl-CoA; PG(16:0/16:0); Phosphate; Pyrophosphate; Stearidonoyl-CoA; Water

References:
PMID 16678169, PMID 21173190, PMID 22409430, PMID 18238778, PMID 16460752, PMID 24549054, PMID 7772607, PMID 14702039, PMID 17974005